Nicotinate and nicotinamide metabolism in an organism or community that the file does not name
Subsystem of SRR9220300.asm1 (Gibbons-Lab/2021_microbiome_course_data), a genome-scale metabolic model of an organism or community that the file does not name. It holds 3 reactions and 2 genes.
The model file names no subsystems; reactions are grouped by the subsystem or pathway that their identifiers have in BiGG, VMH, KEGG or MetaCyc, so a group may be only a fragment of its pathway.

reaction | equation | compartment | EC | gene rule | PMID
L-aspartate oxidase | L-Aspartate + NAD+ -> 2 H+ + Iminoaspartate + NADH | cytosol | 1.4.1.21 | k141_54_94 | -
L-aspartate oxidase | L-Aspartate + NADP+ -> 2 H+ + Iminoaspartate + NADPH | cytosol | 1.4.1.21 | k141_54_94 | -
NAPRTase (rev) | H+ + Nicotinate + 5-Phospho-alpha-D-ribose 1-diphosphate <-> Nicotinate D-ribonucleotide + Diphosphate | cytosol | 2.4.2.11 | k141_72_142 | -